Model Exported from COBRA Toolbox (emilpaulitz/PCM): MetaCyc:L-tryptophan biosynthesis
Organism: Arabidopsis thaliana
6 reactions and 13 genes.

1. Chorismate pyruvate-lyase (amino-accepting) (R00986), EC 4.1.3.27
   Glutamine + Chorismate → Pyruvate + Glutamate + H+, proton + Anthranilate  (chloroplast)
   Genes: (AT1G24807 and ASA2 and AT3G55870 and AT5G57890) or (lcl_NC_048271.1_prot_XP_034573784.1_1214 and ASA2 and AT3G55870 and AT5G57890) or (ASB1 and ASA2 and AT3G55870 and AT5G57890) or (AT1G24807 and ASA2 and ASA1 and AT5G57890) or (lcl_NC_048271.1_prot_XP_034573784.1_1214 and ASA2 and ASA1 and AT5G57890) or (ASB1 and ASA2 and ASA1 and AT5G57890)
   Rhea 21732, 21733; KEGG R00986; MetaNetX MNXR95843
   Note: GPR curated from Uniprot stating that this enzyme is aheterotetramer, and a phylogenetic tree from an MSA of allgenes from KEGG associated to this reaction to find out whichof the genes not manually curated in Uniprot is an isoform ofwhich manually curated subunit.

2. (1S,2R)-1-C-(indol-3-yl)glycerol 3-phosphate D-glyceraldehyde-3-phosphate-lyase (R02340), EC 4.2.1.20, 4.1.2.8
   Indoleglycerol phosphate ⇌ 2 H+, proton + Glyceraldehyde 3-phosphate + Indole  (chloroplast)
   Genes: (TSA1 and lcl_NC_048268.1_prot_XP_034600581.1_829) or (TSA1 and lcl_NC_048268.1_prot_XP_034600581.1_829)
   Rhea 14081, 14082; KEGG R02340; MetaNetX MNXR151536

3. N-(5-Phospho-beta-D-ribosyl)anthranilate ketol-isomerase (R03509), EC 5.3.1.24
   3 H+, proton + N-(5-Phospho-D-ribosyl)anthranilate → 1-(2-Carboxyphenylamino)-1-deoxy-D-ribulose 5-phosphate  (chloroplast)
   Genes: LOC117861349
   Rhea 21540, 21541; KEGG R03509; MetaNetX MNXR103156

4. 1-(2-Carboxyphenylamino)-1-deoxy-D-ribulose-5-phosphate carboxy-lyase(cyclizing) (R03508), EC 4.1.1.48
   1-(2-Carboxyphenylamino)-1-deoxy-D-ribulose 5-phosphate → H2O, water + CO2, carbon dioxide + Indoleglycerol phosphate  (chloroplast)
   Genes: LOC117861030 or LOC117864348
   Rhea 23476, 23477; KEGG R03508; MetaNetX MNXR145290

5. L-serine hydro-lyase (adding indole; L-tryptophan-forming) (R00674), EC 4.2.1.20
   Serine + Indole → H2O, water + L-Tryptophan  (chloroplast)
   Genes: (TSA1 and lcl_NC_048268.1_prot_XP_034600581.1_829) or (TSA1 and lcl_NC_048268.1_prot_XP_034600581.1_829)
   Rhea 26434, 26435; KEGG R00674; MetaNetX MNXR146597

6. N-(5-Phospho-D-ribosyl)anthranilate:pyrophosphate phosphoribosyl-transferase (R01073), EC 2.4.2.18
   Diphosphate, Pyrophosphate + N-(5-Phospho-D-ribosyl)anthranilate ⇌ Anthranilate + 5-Phosphoribosyl 1-pyrophosphate  (chloroplast)
   Genes: LOC117839081
   Rhea 11768, 11769; KEGG R01073; MetaNetX MNXR190678